AGORA2 Bacteroides vulgatus ERR2230134: Lysine metabolism
Organism: Bacteroides vulgatus ERR2230134
7 reactions and 6 genes.

1. L,L-diaminopimelate aminotransferase, EC 2.6.1.83
   LL-2,6-Diaminoheptanedioate + 2-Oxoglutarate <=> L-glutamate + H2O + H+ + 2,3,4,5-Tetrahydrodipicolinate  (cytosol)
   Genes: ERR2230134.contigs.RAST.CDS.3421 or ERR2230134.contigs.RAST.CDS.1909
   MetaNetX MNXR33992

2. diaminopimelate epimerase, EC 5.1.1.7
   LL-2,6-Diaminoheptanedioate <=> meso-2,6-Diaminoheptanedioate  (cytosol)
   Genes: ERR2230134.contigs.RAST.CDS.1908 or ERR2230134.contigs.RAST.CDS.3422
   MetaNetX MNXR1432

3. diaminopimelate decarboxylase, EC 4.1.1.20
   meso-2,6-Diaminoheptanedioate + H+ => CO2 + L-lysine  (cytosol)
   Genes: ERR2230134.contigs.RAST.CDS.4375
   MetaNetX MNXR1430

4. Lysine 2,3-aminomutase (EC 5.4.3.2)
   L-lysine <=> (3S)-3,6-Diaminohexanoate  (cytosol)
   Genes: ERR2230134.contigs.RAST.CDS.3355
   MetaNetX MNXR3345

5. dihydrodipicolinate synthase, EC 4.3.3.7
   L-Aspartate 4-semialdehyde + Pyruvate => 2,3-Dihydrodipicolinate + 2 H2O + H+  (cytosol)
   MetaNetX MNXR1557

6. dihydrodipicolinate reductase (NADPH), EC 1.3.1.26
   2,3-Dihydrodipicolinate + H+ + NADPH => NADP+ + 2,3,4,5-Tetrahydrodipicolinate  (cytosol)
   MetaNetX MNXR1556

7. L-2-Amino-6-oxopimelate conversion to 2,3,4,5-Tetrahydrodipicolinate (spontaneous)
   L-2-Amino-6-oxopimelate => H2O + H+ + 2,3,4,5-Tetrahydrodipicolinate  (cytosol)
   MetaNetX MNXR15641

Genes: ERR2230134.contigs.RAST.CDS.3421, ERR2230134.contigs.RAST.CDS.1909, ERR2230134.contigs.RAST.CDS.4375, ERR2230134.contigs.RAST.CDS.1908, ERR2230134.contigs.RAST.CDS.3422, ERR2230134.contigs.RAST.CDS.3355